One subsystem of AGORA2 Helicobacter pylori NQ1707, a genome-scale metabolic model of Helicobacter pylori NQ1707, version 2.01: 5 reactions and 6 genes.
Reactions are grouped by the subsystem they have in other AGORA2 strains.

1. L-arabinose isomerase, EC 5.3.1.4
   L-arabinose <-> L-Ribulose  (cytoplasm)
   Genes: HPNQ1707_RS05805

2. 2-dehydro-3-deoxygluconokinase, EC 2.7.1.178, 2.7.1.45
   2-Dehydro-3-deoxy-D-gluconate + ATP -> 2-Dehydro-3-deoxy-D-gluconate 6-phosphate + ADP + H+  (cytoplasm)
   Genes: HPNQ1707_RS02335

3. D ribose aldose ketose isomerase
   D-ribose <-> D-ribulose  (cytoplasm)
   Genes: HPNQ1707_RS05490

4. D-Galactono-1,4-lactone hydroxyacylhydrolase
   gamma-D-Galactonolactone + H2O <-> D-Galactonate + H+  (cytoplasm)
   Genes: WP_000173981.1

5. xylose isomerase, EC 5.3.1.5
   aldehydo-D-xylose <-> D-xylulose  (cytoplasm)
   Genes: HPNQ1707_RS02665 or WP_000957611.1

Subsystem: Pentose and glucuronate interconversions